Path2Models BMID000000142594: Reactions with no subsystem
Organism: Pseudomonas aeruginosa B136-33
22 reactions and 51 genes.

1. succinate:acceptor oxidoreductase, EC 1.3.99.1
   AH2 + fumarate(2-) <-> succinate(2-) + an oxidized electron acceptor  (intracellular)
   Genes: G655_17290 or G655_17295 or G655_17300 or G655_17305

2. O3-acetyl-L-serine:thiosulfate 2-amino-2-carboxyethyltransferase (reducing, L-cysteine-forming), EC 2.5.1.47, 2.5.1.49, 4.2.99.8
   H(+) + thioredoxin + trioxidosulfanidosulfate(1-) + O-acetyl-L-serine zwitterion <-> thioredoxin disulfide + acetate + L-cysteine zwitterion + HSO(3)(-)  (intracellular)
   Genes: G655_11440 or G655_19975 or G655_20695 or G655_26475

3. citrate oxaloacetate-lyase (forming acetate from the pro-S carboxymethyl group of citrate), EC 4.1.3.6
   citrate <-> acetate + oxaloacetate  (intracellular)
   Genes: G655_20935 or G655_17310

4. R05062, EC 1.1.2.8, 1.1.99.8
   prop-2-ynal + pyrroloquinoline quinol(3-) <-> prop-2-yn-1-ol + pyrroloquinoline quinone  (intracellular)
   Genes: G655_15195

5. 2-Acetolactate pyruvate-lyase (carboxylating), EC 2.2.1.6
   pyruvate + 2-Hydroxyethyl-ThPP <-> H(+) + 2-acetyllactate + Thiamine diphosphate  (intracellular)
   Genes: G655_03780 or G655_14925 or G655_18130 or G655_24755 or G655_24760

6. methanol:hydrogen-peroxide oxidoreductase, EC 1.11.1.21, 1.11.1.6, 1.11.1.7
   2 H2O + formaldehyde <-> methanol + hydrogen peroxide  (intracellular)
   Genes: G655_03525 or G655_14380 or G655_24310

7. 3-methyl-2-oxobutanoate:[dihydrolipoyllysine-residue (2-methylpropanoyl)transferase] lipoyllysine 2-oxidoreductase (decarboxylating, acceptor-2-methylpropanoylating), EC 1.2.4.4
   H(+) + 3-methyl-2-oxobutanoate + Enzyme N6-(lipoyl)lysine <-> CO(2) + [Dihydrolipoyllysine-residue (2-methylpropanoyl)transferase] S-(2-methylpropanoyl)dihydrolipoyllysine  (intracellular)
   Genes: G655_13805 or G655_13810

8. (S)-3-Methyl-2-oxopentanoate:[dihydrolipoyllysine-residue (2-methylpropanoyl)transferase] lipoyllysine 2-oxidoreductase (decarboxylating, acceptor-2-methylpropanoylating), EC 1.2.4.4
   H(+) + (S)-3-methyl-2-oxovalerate + Enzyme N6-(lipoyl)lysine <-> CO(2) + [Dihydrolipoyllysine-residue (2-methylpropanoyl)transferase] S-(2-methylbutanoyl)dihydrolipoyllysine  (intracellular)
   Genes: G655_13805 or G655_13810

9. 4-methyl-2-oxopentanoate:[dihydrolipoyllysine-residue (2-methylpropanoyl)transferase] lipoyllysine 2-oxidoreductase (decarboxylating, acceptor-2-methylpropanoylating), EC 1.2.4.4
   H(+) + 4-methyl-2-oxopentanoate + Enzyme N6-(lipoyl)lysine <-> CO(2) + [Dihydrolipoyllysine-residue (2-methylpropanoyl)transferase] S-(3-methylbutanoyl)dihydrolipoyllysine  (intracellular)
   Genes: G655_13805 or G655_13810

10. pyruvate:NAD+ 2-oxidoreductase (CoA-acetylating), EC 1.2.1.-, 1.2.1.51, 1.2.4.1, 1.8.1.4, 2.3.1.12
   CoA + pyruvate + NAD(+) <-> NADH(2-) + CO(2) + acetyl-CoA(4-)  (intracellular)
   Genes: G655_03940 or G655_03945 or G655_03950 or G655_07630 or G655_07635 or G655_07640 or G655_13795 or G655_17275 or G655_25475 or G655_26425 or G655_26430

11. Acetyl-CoA:carbon-dioxide ligase (ADP-forming), EC 6.4.1.2
   acetyl-CoA(4-) + Carboxybiotin-carboxyl-carrier protein <-> malonyl-CoA(5-) + Holo-[carboxylase]  (intracellular)
   Genes: G655_02505 or G655_06600 or G655_09235 or G655_25565 or G655_25570

12. biotin-carboxyl-carrier-protein:carbon-dioxide ligase (ADP-forming), EC 6.3.4.14
   ATP + bicarbonate + Holo-[carboxylase] <-> Carboxybiotin-carboxyl-carrier protein + ADP + phosphate  (intracellular)
   Genes: G655_02505 or G655_25570 or G655_06600 or G655_09235 or G655_25565

13. 2-Oxoglutarate dehydrogenase complex, EC 1.2.1.52, 1.2.4.2, 1.8.1.4, 2.3.1.61
   CoA + 2-oxoglutarate + NAD(+) <-> NADH(2-) + CO(2) + succinyl-CoA(5-)  (intracellular)
   Genes: G655_13795 or G655_17275 or G655_17280 or G655_17285 or G655_25475

14. 2-oxoglutarate:[dihydrolipoyllysine-residue succinyltransferase]-lipoyllysine 2-oxidoreductase (decarboxylating, acceptor-succinylating), EC 1.2.4.2
   2 H(+) + 2-oxoglutarate + Enzyme N6-(lipoyl)lysine <-> CO(2) + [Dihydrolipoyllysine-residue succinyltransferase] S-succinyldihydrolipoyllysine  (intracellular)
   Genes: G655_13795 or G655_17275 or G655_17280 or G655_17285 or G655_25475

15. R09094
   H(+) + formate <-> CO(2) + H2  (intracellular)
   Genes: G655_25370 or G655_25375 or G655_25380 or G655_25385

16. RXN-13158.c, EC 1.1.1.85
   NAD(+) + (2R,3S)-3-isopropylmalate(2-) <-> NADH(2-) + CO(2) + 4-methyl-2-oxopentanoate  (intracellular)
   Genes: G655_09205

17. L-Histidinol:NAD+ oxidoreductase, EC 1.1.1.23
   3 H(+) + 2 NADH(2-) + L-histidine zwitterion <-> L-histidinol(1+) + H2O + 2 NAD(+)  (intracellular)
   Genes: G655_22870

18. citrate hydroxymutase, EC 4.2.1.3
   isocitrate(3-) <-> citrate  (intracellular)
   Genes: G655_16230 or G655_17405 or G655_21385

19. 3-isopropylmalate dehydratase, EC 4.2.1.33
   (2S)-2-isopropylmalate(2-) <-> (2R,3S)-3-isopropylmalate(2-)  (intracellular)
   Genes: G655_09190 or G655_09195

20. BIOMASS_REACTION
   glycine + L-tyrosine zwitterion + L-aspartate(1-) + L-lysinium(1+) + L-threonine zwitterion + L-isoleucine zwitterion + L-leucine zwitterion + L-valine zwitterion + L-argininium(1+) + L-asparagine zwitterion + glutamate(1-) + L-glutamine zwitterion + L-proline + L-histidine zwitterion + L-alanine zwitterion + L-serine + L-cysteine zwitterion + L-methionine zwitterion + L-phenylalanine + L-tryptophan zwitterion + AMP + GMP(3-) + CMP + UMP(2-) + dAMP + dGMP(2-) + dCMP(2-) + dTMP + glycogen + ATP -> ADP + phosphate + biomass  (biomass)

21. R07465
   2-iminoacetate + C15815 + L-tyrosine zwitterion <-> 4-methyl-5-(2-phosphonatooxyethyl)thiazole(2-)  (intracellular)
   Genes: G655_01940

22. R07464
   4-methyl-5-(2-phosphonatooxyethyl)thiazole(2-) <-> C15815 + 1-deoxy-D-xylulose 5-phosphate(2-) + L-tyrosine zwitterion  (intracellular)
   Genes: G655_01940